One subsystem of EMBL GEMs Corynebacterium provencense SN15, a genome-scale metabolic model of Corynebacterium provencense SN15: 12 reactions and 13 genes.
The model file names no subsystems; reactions are grouped by the subsystem or pathway that their identifiers have in BiGG, VMH, KEGG or MetaCyc, so a group may be only a fragment of its pathway.

1. Aspartate kinase, EC 2.7.2.4
   L-Aspartate + ATP <=> 4-Phospho-L-aspartate + ADP  (cytosol)
   Genes: WP_066588097.1

2. Aspartate-semialdehyde dehydrogenase, EC 1.2.1.11
   L-Aspartate 4-semialdehyde + NADP+ + Phosphate <=> 4-Phospho-L-aspartate + H+ + NADPH  (cytosol)
   Genes: WP_066588088.1

3. Homoserine dehydrogenase (NADPH), EC 1.1.1.3
   L-Homoserine + NADP+ <=> L-Aspartate 4-semialdehyde + H+ + NADPH  (cytosol)
   Genes: WP_066583147.1

4. Dihydrodipicolinate synthase
   L-Aspartate 4-semialdehyde + Pyruvate => 2,3-Dihydrodipicolinate + H+ + 2 H2O  (cytosol)
   Genes: WP_066582889.1

5. Dihydrodipicolinate reductase (NADPH), EC 1.3.1.26
   2,3-Dihydrodipicolinate + H+ + NADPH => NADP+ + 2,3,4,5-Tetrahydrodipicolinate  (cytosol)
   Genes: WP_066582892.1

6. Tetrahydrodipicolinate succinylase, EC 2.3.1.117
   H2O + Succinyl-CoA + 2,3,4,5-Tetrahydrodipicolinate => CoA + N-Succinyl-2-L-amino-6-oxoheptanedioate  (cytosol)
   Genes: WP_066583216.1

7. Succinyldiaminopimelate transaminase, EC 2.6.1.17
   2-Oxoglutarate + N-Succinyl-LL-2,6-diaminoheptanedioate <=> L-Glutamate + N-Succinyl-2-L-amino-6-oxoheptanedioate  (cytosol)
   Genes: WP_066583218.1 or WP_078057531.1

8. Homoserine kinase, EC 2.7.1.39
   ATP + L-Homoserine => ADP + H+ + O-Phospho-L-homoserine  (cytosol)
   Genes: WP_066583145.1

9. Threonine synthase, EC 4.2.3.1
   H2O + O-Phospho-L-homoserine => Phosphate + L-Threonine  (cytosol)
   Genes: WP_066588648.1

10. Succinyl-diaminopimelate desuccinylase, EC 3.5.1.18
   H2O + N-Succinyl-LL-2,6-diaminoheptanedioate => LL-2,6-Diaminoheptanedioate + Succinate  (cytosol)
   Genes: WP_078057195.1

11. Diaminopimelate epimerase, EC 5.1.1.7
   LL-2,6-Diaminoheptanedioate <=> Meso-2,6-Diaminoheptanedioate  (cytosol)
   Genes: WP_066582867.1

12. Diaminopimelate decarboxylase, EC 4.1.1.20
   Meso-2,6-Diaminoheptanedioate + H+ => CO2 + L-Lysine  (cytosol)
   Genes: WP_066585765.1

Genes: WP_066588088.1, WP_066588097.1, WP_066585765.1, WP_066582867.1, WP_066582892.1, WP_066582889.1, WP_066583147.1, WP_066583145.1, WP_078057195.1, WP_066583218.1, WP_078057531.1, WP_066583216.1, WP_066588648.1

Subsystem: Threonine and Lysine Metabolism